Organism: Rattus norvegicus
Category: Metabolite Pathway / Metabolic
Propagated by homology from SMP0015150

## Description
Phosphatidylethanolamines (PE) are a class of phospholipids that incorporate a phosphoric acid headgroup into a diacylglycerol backbone. They are the second most abundant phospholipid in eukaryotic cell membranes, and contrary to phosphatidylcholine, it is concentrated with phosphatidylserine in the cell membrane's inner leaflet. In the visualization, all enzymes that are dark green in colour are membrane-localized. The first pathway synthesizes phosphatidylethanolamine from ethanolamine via the Kennedy pathway. First, the cytosol-localized enzyme choline/ethanolamine kinase catalyzes the conversion of choline into phosphocholine. Second, choline-phosphate cytidylyltransferase, localized to the endoplasmic reticulum membrane, catalyzes the conversion of phosphocholine to CDP-choline. Last, choline/ethanolaminephosphotransferase catalyzes phosphatidylcholine biosynthesis from CDP-choline. It requires either magnesium or manganese ions as cofactors. Phosphatidylethanolamine is also synthesized from phosphatidylserine at the mitochondrial inner membrane by phosphatidylserine decarboxylase. Phosphatidylserine, itself, is synthesized using a base-exchange reaction with phosphatidylcholine. This reaction is catalyzed by phosphatidylserine synthase which is located in the endoplasmic reticulum membrane.

## Reactions
1. PC(16:0/18:1(9Z)) + L-Serine => PS(16:0/18:1(9Z)) + Choline; catalysed by Phosphatidylserine synthase 1 (Ptdss1); EC 2.7.8.-
2. Transport: PS(16:0/18:1(9Z)) [Endoplasmic Reticulum Membrane] => PS(16:0/18:1(9Z)) [Mitochondrial Inner Membrane]
3. PS(16:0/18:1(9Z)) => Carbon dioxide + PE(16:0/18:1(9Z)); catalysed by Phosphatidylserine decarboxylase proenzyme, mitochondrial (Pisd)
4. Transport: PE(16:0/18:1(9Z)) [Endoplasmic Reticulum Membrane] => PE(16:0/18:1(9Z)) [Mitochondrial Inner Membrane]
5. Ethanolamine + Adenosine triphosphate => Adenosine diphosphate + Hydrogen Ion + O-Phosphoethanolamine; catalysed by Choline/ethanolamine kinase (Chka); EC 2.7.1.82
6. Cytidine triphosphate + O-Phosphoethanolamine => CDP-Ethanolamine + Pyrophosphate; catalysed by Ethanolamine-phosphate cytidylyltransferase (Pcyt2); EC 2.7.7.14
7. CDP-Ethanolamine + DG(16:0/18:1(9Z)/0:0) => Cytidine monophosphate + PE(16:0/18:1(9Z)); catalysed by Cholinephosphotransferase 1 (Chpt1)

## Linked pathways
Phosphatidylcholine Biosynthesis via PC(16:0/18:1(9Z))

## Proteins
Phosphatidylserine decarboxylase proenzyme, mitochondrial (Pisd, D3ZAW2); Phosphatidylserine synthase 1 (Ptdss1, Q5PQL5); Ethanolamine-phosphate cytidylyltransferase (Pcyt2, O88637); Choline kinase alpha (Chka, Q01134); Cholinephosphotransferase 1 (Chpt1, Q66H21)

## Metabolites
Adenosine diphosphate; Adenosine triphosphate; CDP-Ethanolamine; Carbon dioxide; Choline; Cytidine monophosphate; Cytidine triphosphate; DG(16:0/18:1(9Z)/0:0); Ethanolamine; Hydrogen Ion; L-Serine; O-Phosphoethanolamine; PC(16:0/18:1(9Z)); PE(16:0/18:1(9Z)); PS(16:0/18:1(9Z)); Pyrophosphate

## References
PMID 15057822, PMID 15632090, PMID 22673903, PMID 15489334, PMID 6862014, PMID 2618245

Pathway: Phosphatidylethanolamine Biosynthesis PE(16:0/18:1(9Z)) (SMP0087568, PW088587)